Streptomycin biosynthesis in Methylobacterium radiotolerans (strain ATCC 27329 / DSM 1819 / JCM 2831)
Subsystem of Path2Models BMID000000140767, a genome-scale metabolic model of Methylobacterium radiotolerans (strain ATCC 27329 / DSM 1819 / JCM 2831). It holds 8 reactions and 24 genes.
The model assigns no subsystems; reactions are grouped by the KEGG pathway of their KEGG reaction, so a group may be only a fragment of its pathway. Arrows are two-way because the pipeline did not curate directions.

1. ATP:D-glucose 6-phosphotransferase (MNXR2720_i), EC 2.7.1.1, 2.7.1.2
   H(+) + beta-D-glucose 6-phosphate(2-) + ADP <=> ATP + D-glucopyranose  (intracellular)
   Genes: MRAD2831_RS59130

2. 1D-myo-inositol-3-phosphate lyase (isomerizing) (MNXR60386_i), EC 5.5.1.4
   beta-D-glucose 6-phosphate(2-) <=> 1D-myo-inositol 3-phosphate(2-)  (intracellular)
   Genes: MRAD2831_RS38480 or MRAD2831_RS49840 or MetaCyc_GJB5_1323_MONOMER or MetaCyc_GJB5_3641_MONOMER

3. 1D-myo-Inositol 3-phosphate phosphohydrolase (MNXR3546_i), EC 3.1.3.25
   H2O + 1D-myo-inositol 3-phosphate(2-) <=> myo-inositol + phosphate  (intracellular)
   Genes: hisN or MRAD2831_RS49395 or MRAD2831_RS58550 or MetaCyc_GJB5_3602_MONOMER or MetaCyc_GJB5_4085_MONOMER or MetaCyc_GJB5_5443_MONOMER or MetaCyc_GJB5_5506_MONOMER

4. dTDP-6-deoxy-L-talose:NADP+ 4-oxidoreductase (MNXR19172_i), EC 1.1.1.133, 1.1.1.134
   H(+) + dTDP-4-dehydro-6-deoxy-L-mannose(2-) + NADPH <=> NADP(+) + dTDP-6-deoxy-beta-L-mannose  (intracellular)
   Genes: rfbD or MetaCyc_GJB5_2401_MONOMER

5. dTDP-4-dehydro-6-deoxy-D-glucose 3,5-epimerase (MNXR20325_i), EC 5.1.3.13
   dTDP-4-dehydro-6-deoxy-L-mannose(2-) <=> dTDP-4-dehydro-6-deoxy-alpha-D-glucose  (intracellular)
   Genes: MRAD2831_RS38225 or rfbC or MetaCyc_GJB5_2403_MONOMER

6. dTDPglucose 4,6-hydro-lyase (MNXR5009_i), EC 4.2.1.46
   H2O + dTDP-4-dehydro-6-deoxy-alpha-D-glucose <=> dTDP-alpha-D-glucose  (intracellular)
   Genes: MRAD2831_RS38485 or rfbB or MRAD2831_RS60535 or MetaCyc_GJB5_2402_MONOMER

7. dTTP:alpha-D-glucose-1-phosphate thymidylyltransferase (MNXR31449_i), EC 2.7.7.24, 2.7.7.33
   H(+) + diphosphate(3-) + dTDP-alpha-D-glucose <=> H(+) + dTTP(3-) + alpha-D-glucose 1-phosphate(2-)  (intracellular)
   Genes: rfbA or MetaCyc_GJB5_2400_MONOMER

8. alpha-D-Glucose 1-phosphate 1,6-phosphomutase (MNXR53829_i), EC 5.4.2.2, 5.4.2.5
   beta-D-glucose 6-phosphate(2-) <=> alpha-D-glucose 1-phosphate(2-)  (intracellular)
   Genes: MRAD2831_RS40590

Genes: MRAD2831_RS59130, hisN, MRAD2831_RS49395, MRAD2831_RS58550, MetaCyc_GJB5_3602_MONOMER, MetaCyc_GJB5_4085_MONOMER, MetaCyc_GJB5_5443_MONOMER, MetaCyc_GJB5_5506_MONOMER, MRAD2831_RS38480, MRAD2831_RS49840, MetaCyc_GJB5_1323_MONOMER, MetaCyc_GJB5_3641_MONOMER, rfbD, MetaCyc_GJB5_2401_MONOMER, MRAD2831_RS38225, rfbC, MetaCyc_GJB5_2403_MONOMER, MRAD2831_RS38485, rfbB, MRAD2831_RS60535, MetaCyc_GJB5_2402_MONOMER, rfbA, MetaCyc_GJB5_2400_MONOMER, MRAD2831_RS40590